One subsystem of AGORA2 Vibrio fluvialis 560, a genome-scale metabolic model of Vibrio fluvialis 560, version 2.01: 14 reactions and 8 genes.

1. 1-deoxy-D-xylulose 5-phosphate synthase, EC 4.1.3.37
   Glyceraldehyde 3-phosphate + H+ + Pyruvate → CO2 + 1-deoxy-D-xylulose 5-phosphate  (cytosol)
   Genes: g.244760.CDS.1277
   MetaNetX MNXR55306

2. 1-deoxy-D-xylulose reductoisomerase, reversible, EC 1.1.1.267
   1-deoxy-D-xylulose 5-phosphate + H+ + NADPH ⇌ 2-C-methyl-D-erythritol 4-phosphate + NADP+  (cytosol)
   Genes: g.244760.CDS.3905
   MetaNetX MNXR1818

3. 2-C-methyl-D-erythritol 4-phosphate cytidylyltransferase, EC 2.7.7.60
   2-C-methyl-D-erythritol 4-phosphate + CTP + H+ → 4-(cytidine 5-diphospho)-2-C-methyl-D-erythritol + Diphosphate  (cytosol)
   Genes: g.244760.CDS.444
   MetaNetX MNXR69431

4. 4-(cytidine 5-diphospho)-2-C-methyl-D-erythritol kinase, EC 2.7.1.148
   4-(cytidine 5-diphospho)-2-C-methyl-D-erythritol + ATP → 2-phospho-4-(cytidine 5-diphospho)-2-C-methyl-D-erythritol + ADP + H+  (cytosol)
   Genes: g.244760.CDS.677
   MetaNetX MNXR1102

5. 2-C-methyl-D-erythritol 2,4-cyclodiphosphate synthase, EC 4.6.1.12
   2-phospho-4-(cytidine 5-diphospho)-2-C-methyl-D-erythritol → 2-C-methyl-D-erythritol 2,4-cyclodiphosphate + CMP  (cytosol)
   Genes: g.244760.CDS.484
   MetaNetX MNXR3474

6. 2C-methyl-D-erythritol 2,4 cyclodiphosphate dehydratase, EC 1.17.7.1
   2-C-methyl-D-erythritol 2,4-cyclodiphosphate + NADH → 1-hydroxy-2-methyl-2-(E)-butenyl 4-diphosphate + H2O + NAD+  (cytosol)
   Genes: g.244760.CDS.3623
   MetaNetX MNXR55700

7. 1-hydroxy-2-methyl-2-(E)-butenyl 4-diphosphate reductase (dmpp), EC 1.17.1.2
   1-hydroxy-2-methyl-2-(E)-butenyl 4-diphosphate + H+ + NADH → Dimethylallyl diphosphate + H2O + NAD+  (cytosol)
   Genes: g.244760.CDS.2691
   MetaNetX MNXR68731

8. 4-hydroxy-3-methylbut-2-enyl diphosphate reductase (NADP), reversible, EC 1.17.1.2
   1-hydroxy-2-methyl-2-(E)-butenyl 4-diphosphate + H+ + NADPH ⇌ Dimethylallyl diphosphate + H2O + NADP+  (cytosol)
   Genes: g.244760.CDS.2691
   MetaNetX MNXR71767

9. 1-hydroxy-2-methyl-2-(E)-butenyl 4-diphosphate reductase (ipdp), EC 1.17.1.2
   1-hydroxy-2-methyl-2-(E)-butenyl 4-diphosphate + H+ + NADH → H2O + Isopentenyl diphosphate + NAD+  (cytosol)
   Genes: g.244760.CDS.2691
   MetaNetX MNXR55660

10. geranylgeranyltranstransferase, EC 2.5.1.81
   2-trans,6-trans,10-trans-geranylgeranyl diphosphate(3-) + Isopentenyl diphosphate → all-trans-Pentaprenyl diphosphate + Diphosphate  (cytosol)
   Genes: g.244760.CDS.1389
   MetaNetX MNXR71442

11. trans-pentaprenyltranstransferase, EC 2.5.1.90
   Isopentenyl diphosphate + all-trans-Pentaprenyl diphosphate → all-trans-Hexaprenyl diphosphate + Diphosphate  (cytosol)
   Genes: g.244760.CDS.1389
   MetaNetX MNXR74519

12. trans-hexaprenyltranstransferase, EC 2.5.1.30
   all-trans-Hexaprenyl diphosphate + Isopentenyl diphosphate → all-trans-Heptaprenyl diphosphate + Diphosphate  (cytosol)
   Genes: g.244760.CDS.1389
   MetaNetX MNXR69238

13. all-trans-Heptaprenyltransferase, EC 2.5.1.90
   all-trans-Heptaprenyl diphosphate + Isopentenyl diphosphate → all-trans-Octaprenyl diphosphate + Diphosphate  (cytosol)
   Genes: g.244760.CDS.1389
   MetaNetX MNXR74518

14. isopentenyl-diphosphateNAD(P)+ oxidoreductase, EC 1.17.1.2
   1-hydroxy-2-methyl-2-(E)-butenyl 4-diphosphate + H+ + NADPH → H2O + Isopentenyl diphosphate + NADP+  (cytosol)
   Genes: g.244760.CDS.2691
   MetaNetX MNXR57060

Subsystem: Terpenoid backbone biosynthesis